Lipoic acid metabolism - Streptococcus pyogenes MGAS15252 (serotype M59)
KEGG pathway stg00785
Organism: Streptococcus pyogenes MGAS15252 (serotype M59) (Prokaryotes > Bacteria > Bacilli > Streptococcus)
Genes are placed on KEGG's reference pathway by orthology. The organism may not use every step.
Class: Metabolism > Metabolism of cofactors and vitamins

## Pyruvate oxidation, pyruvate => acetyl-CoA (module M00307, complete in this genome)
(1) Pyruvate + Thiamin diphosphate => 2-(alpha-Hydroxyethyl)thiamine diphosphate. Pyruvate + Thiamin diphosphate <=> 2-(alpha-Hydroxyethyl)thiamine diphosphate + CO2 (R00014, EC 1.2.4.1). Catalysed by pyruvate dehydrogenase E1 component subunit alpha: acoA (MGAS15252_0778); pyruvate dehydrogenase E1 component subunit beta: acoB (MGAS15252_0779).
(2) 2-(alpha-Hydroxyethyl)thiamine diphosphate + Enzyme N6-(lipoyl)lysine <=> [Dihydrolipoyllysine-residue acetyltransferase] S-acetyldihydrolipoyllysine + Thiamin diphosphate (R03270, EC 1.2.4.1). Catalysed by pyruvate dehydrogenase E1 component subunit alpha: acoA; pyruvate dehydrogenase E1 component subunit beta: acoB.
(3) [Dihydrolipoyllysine-residue acetyltransferase] S-acetyldihydrolipoyllysine => Acetyl-CoA + Enzyme N6-(dihydrolipoyl)lysine. Acetyl-CoA + Enzyme N6-(dihydrolipoyl)lysine <=> CoA + [Dihydrolipoyllysine-residue acetyltransferase] S-acetyldihydrolipoyllysine (R02569, EC 2.3.1.12). Catalysed by pyruvate dehydrogenase E2 component (dihydrolipoyllysine-residue acetyltransferase): acoC (MGAS15252_0780).
* Alternative to steps 1-3: Pyruvate => Acetyl-CoA. Pyruvate + CoA + NAD+ <=> Acetyl-CoA + CO2 + NADH + H+ (R00209, EC 1.2.1.104). Catalysed by pyruvate dehydrogenase E1 component subunit alpha: acoA; pyruvate dehydrogenase E1 component subunit beta: acoB; dihydrolipoyl dehydrogenase: acoL (MGAS15252_0782); pyruvate dehydrogenase E2 component (dihydrolipoyllysine-residue acetyltransferase): acoC.
(4) Enzyme N6-(dihydrolipoyl)lysine <=> Enzyme N6-(lipoyl)lysine. Enzyme N6-(dihydrolipoyl)lysine + NAD+ <=> Enzyme N6-(lipoyl)lysine + NADH + H+ (R07618, EC 1.8.1.4). Catalysed by dihydrolipoyl dehydrogenase: acoL.

## Further reactions
* Dihydrolipoylprotein => Enzyme N6-(dihydrolipoyl)lysine. Dihydrolipoylprotein + Lipoyl-carrier protein E2 <=> Glycine cleavage system H + Enzyme N6-(dihydrolipoyl)lysine (R12432, EC 2.3.1.204). Catalysed by lipoyl-[GcvH]:protein N-lipoyltransferase: lplA.3 (MGAS15252_0931).
* Dihydrolipoylprotein <=> Lipoylprotein. Dihydrolipoylprotein + NAD+ <=> Lipoylprotein + NADH + H+ (R03815, EC 1.8.1.4). Catalysed by dihydrolipoyl dehydrogenase: acoL.
* (R)-Lipoate => Lipoyl-AMP. ATP + (R)-Lipoate <=> Diphosphate + Lipoyl-AMP (R07770, EC 6.3.1.20). Catalysed by lipoate---protein ligase: lplA.2 (MGAS15252_0925), lplA.1 (MGAS15252_0785).
* Octanoic acid => [Lipoyl-carrier protein E2]-N6-octanoyl-L-lysine. ATP + Octanoic acid + Lipoyl-carrier protein E2 <=> [Lipoyl-carrier protein E2]-N6-octanoyl-L-lysine + AMP + Diphosphate (R12429, EC 6.3.1.20). Catalysed by lipoate---protein ligase: lplA.2, lplA.1.
* (R)-Lipoate => Lipoylprotein. ATP + (R)-Lipoate + Glycine cleavage system H <=> Lipoylprotein + AMP + Diphosphate (R12433, EC 6.3.1.20). Catalysed by lipoate---protein ligase: lplA.2, lplA.1.
* Dihydrolipoate => Dihydrolipoyl-AMP. ATP + Dihydrolipoate <=> Dihydrolipoyl-AMP + Diphosphate (R12434). Catalysed by lipoate---protein ligase: lplA.2, lplA.1.
* (R)-Lipoate => Enzyme N6-(lipoyl)lysine. ATP + (R)-Lipoate + Lipoyl-carrier protein E2 <=> Enzyme N6-(lipoyl)lysine + AMP + Diphosphate (R12449, EC 6.3.1.20). Catalysed by lipoate---protein ligase: lplA.2, lplA.1.

## Modules complete in this genome
* Pyruvate oxidation, pyruvate => acetyl-CoA (M00307)
